Tropane, piperidine and pyridine alkaloid biosynthesis in Streptomyces albus J1074
Subsystem of KEGG-2 (Salb-GEM), a genome-scale metabolic model of Streptomyces albus J1074. It holds 3 reactions and 5 genes.

- L-Lysine <=> CO2 + Cadaverine in the system. L-lysine carboxy-lyase (cadaverine-forming) (EC 4.1.1.18), encoded by WP_003946882.1. Included by getKEGGModelFromOrganism (using HMMs)
- 2-Oxoglutarate + L-Phenylalanine <=> L-Glutamate + Phenylpyruvate in the system. L-Phenylalanine:2-oxoglutarate aminotransferase (EC 2.6.1.1, 2.6.1.5, 2.6.1.9, 2.6.1.57), encoded by WP_003948665.1 or WP_003949442.1 or WP_015508032.1 or WP_015508069.1. Included by getKEGGModelFromOrganism (using HMMs)
- H2O + (S)-2,3,4,5-Tetrahydropyridine-2-carboxylate <=> L-2-Aminoadipate 6-semialdehyde in the system. (S)-2-amino-6-oxohexanoate hydro-lyase (spontaneous) (EC 1.2.1.31, 1.4.1.18), no gene assigned. Included by getKEGGModelFromOrganism (using HMMs). Spontaneous reaction

Genes: WP_003946882.1, WP_003948665.1, WP_003949442.1, WP_015508032.1, WP_015508069.1